iEco1335_W3110 (laurashub/BMI206IndividualProject): Reactions with no subsystem
Organism: an organism or community that the file does not name
3 reactions and 1 gene.

1. Unnamed2 (r_DHDPACOATEX)
   cis-dihydrodiol derivative of phenylacetyl-CoA [extracellular] -> cis-dihydrodiol derivative of phenylacetyl-CoA [periplasm]
   Genes: NONE

2. Unnamed1 (r_DHDPACOAT2PP)
   cis-dihydrodiol derivative of phenylacetyl-CoA [periplasm] -> cis-dihydrodiol derivative of phenylacetyl-CoA [cytosol]
   Genes: NONE

3. Unnamed3 (r_EX_DHDPACOA_E)
   cis-dihydrodiol derivative of phenylacetyl-CoA (m_dhdpacoa_e) -> cis-dihydrodiol derivative of phenylacetyl-CoA (m_dhdpacoa_b)  (extracellular)
   Genes: NONE